One subsystem of AGORA2 Klebsiella oxytoca 10 5245, a genome-scale metabolic model of Klebsiella oxytoca 10 5245, version 2.01: 4 reactions and 5 genes.
Reactions are grouped by the subsystem they have in other AGORA2 strains.

1. Aminobutyraldehyde Dehydrogenase, EC 1.2.1.-, 1.2.1.19, 1.2.1.3
   4-Aminobutanal + H2O + NAD+ => 4-Aminobutanoate + 2 H+ + NADH  (cytoplasm)
   Genes: HMPREF9689_RS10740 or HMPREF9689_RS08575 or HMPREF9689_RS18535 or HMPREF9689_RS18550

2. 4-Aminobutyraldehyde:nad[c]+ oxidoreductase, EC 1.2.1.3
   4-Aminobutanal + H2O + NADP+ <=> 4-Aminobutanoate + 2 H+ + NADPH  (cytoplasm)
   Genes: HMPREF9689_RS08575 or HMPREF9689_RS10740

3. Aspartate 1-Decarboxylase, EC 4.1.1.11, 4.1.1.15
   L-aspartate + H+ => beta-alanine + CO2  (cytoplasm)
   Genes: 883120.3.317.peg

4. Beta-Aminopropion Aldehyde:NAD+ Oxidoreductase
   beta-Aminopropion aldehyde + H2O + NAD+ => beta-alanine + 2 H+ + NADH  (cytoplasm)
   Genes: HMPREF9689_RS08575 or HMPREF9689_RS10740

Subsystem: Beta-alanine metabolism